CONCOCT_3 (gzampieri/syntrophy): Transport, Mitochondrial
Organism: an organism or community that the file does not name
8 reactions and 1 gene.
The model file names no subsystems; reactions are grouped by the subsystem or pathway that their identifiers have in BiGG, VMH, KEGG or MetaCyc, so a group may be only a fragment of its pathway.

reaction | equation | compartment | EC | gene rule | PMID
Inorganic phosphate transporter | Phosphate [extracellular space] + 2 H+ [extracellular space] <=> Phosphate [cytosol] + 2 H+ [cytosol] | several | 2.A.20.-.- | - | -
L-asparagine transport in via proton symport | H+ [extracellular space] + L-Asparagine [extracellular space] <=> H+ [cytosol] + L-Asparagine [cytosol] | several | - | CONCOCT_3__15588_43 | -
glycine transport in/out via proton symport | H+ [extracellular space] + Glycine [extracellular space] <=> H+ [cytosol] + Glycine [cytosol] | several | 2.A.3.1.- | CONCOCT_3__15588_43 | -
TYRt6 | H+ [extracellular space] + L-Tyrosine [extracellular space] <=> H+ [cytosol] + L-Tyrosine [cytosol] | several | 2.A.3.1.- | - | -
PHEt6 | H+ [extracellular space] + L-Phenylalanine [extracellular space] <=> H+ [cytosol] + L-Phenylalanine [cytosol] | several | 2.A.3.1.- | - | -
L-tryptophan transport in via proton symport | H+ [extracellular space] + L-Tryptophan [extracellular space] <=> H+ [cytosol] + L-Tryptophan [cytosol] | several | 2.A.3.1.- | - | -
SERt2 | H+ [extracellular space] + L-Serine [extracellular space] <=> H+ [cytosol] + L-Serine [cytosol] | several | 2.A.42.-.- | - | -
THRt2 | L-Threonine [extracellular space] + H+ [extracellular space] <=> H+ [cytosol] + L-Threonine [cytosol] | several | - | - | -